Transport, Inner Membrane in an organism or community that the file does not name
Subsystem of CLasA4_M15 (cristalzucsd/Liberibacter), a genome-scale metabolic model of an organism or community that the file does not name. It holds 27 reactions and 20 genes.

1. L-ascorbate transport via PEP:Pyr PTS (periplasm) (ASCBptspp)
   Phosphoenolpyruvate [cytosol] + L-Ascorbate [periplasm] => Pyruvate [cytosol] + L-ascorbate-6-phosphate [cytosol]
   Genes: (VBICanLib130745_0057 and VBICanLib130745_0056 and VBICanLib130745_1063 and VBICanLib130745_1063) or (VBICanLib130745_1125)

2. Butanesulfonate transport via ABC system (periplasm) (BUTSO3abcpp)
   ATP [cytosol] + H2O [cytosol] + Butanesulfonate [periplasm] => H+ [cytosol] + ADP [cytosol] + Phosphate [cytosol] + Butanesulfonate [cytosol]
   Genes: VBICanLib130745_0653 and VBICanLib130745_0652 and VBICanLib130745_0244

3. D-carnitine transport via ABC system (periplasm) (CRNDabcpp)
   ATP [cytosol] + H2O [cytosol] + D-Carnitine [periplasm] => H+ [cytosol] + ADP [cytosol] + Phosphate [cytosol] + D-Carnitine [cytosol]
   Genes: VBICanLib130745_0243 and VBICanLib130745_0244

4. Crotonobetaine transport via ABC system (periplasm) (CTBTabcpp)
   ATP [cytosol] + H2O [cytosol] + Crotonobetaine [periplasm] => H+ [cytosol] + ADP [cytosol] + Phosphate [cytosol] + Crotonobetaine [cytosol]
   Genes: VBICanLib130745_0262

5. L-glutamine transport via ABC system (periplasm) (GLNabcpp), EC 3.6.3.21
   ATP [cytosol] + H2O [cytosol] + L-Glutamine [periplasm] => H+ [cytosol] + ADP [cytosol] + Phosphate [cytosol] + L-Glutamine [cytosol]
   Genes: VBICanLib130745_0841

6. KDO(2)-lipid IV A transport via ABC system (periplasm) (K2L4Aabcpp)
   ATP [cytosol] + H2O [cytosol] + KDO(2)-lipid IV(A) [cytosol] => H+ [cytosol] + ADP [cytosol] + Phosphate [cytosol] + KDO(2)-lipid IV(A) [periplasm]
   Genes: VBICanLib130745_0850

7. D-Malate transport via proton symport (2 H) (periplasm) (MALDt2_2pp)
   2 H+ [periplasm] + D-Malate [periplasm] => 2 H+ [cytosol] + D-Malate [cytosol]
   Genes: VBICanLib130745_1069

8. Orotate transport via proton symport (2 H) (periplasm) (OROTt2_2pp)
   2 H+ [periplasm] + Orotate [periplasm] => 2 H+ [cytosol] + Orotate [cytosol]
   Genes: VBICanLib130745_0490

9. Phosphatidate transport via ABC system (n-C12:0, periplasm) (PA120abcpp)
   ATP [cytosol] + H2O [cytosol] + 1,2-didodecanoyl-sn-glycerol 3-phosphate [cytosol] => H+ [cytosol] + ADP [cytosol] + Phosphate [cytosol] + 1,2-didodecanoyl-sn-glycerol 3-phosphate [periplasm]
   Genes: VBICanLib130745_0624

10. Phosphatidate transport via ABC system (n-C14:0, periplasm) (PA140abcpp)
   ATP [cytosol] + H2O [cytosol] + 1,2-ditetradecanoyl-sn-glycerol 3-phosphate [cytosol] => H+ [cytosol] + ADP [cytosol] + Phosphate [cytosol] + 1,2-ditetradecanoyl-sn-glycerol 3-phosphate [periplasm]
   Genes: VBICanLib130745_0850

11. Phosphatidate transport via ABC system (n-C14:1, periplasm) (PA141abcpp)
   ATP [cytosol] + H2O [cytosol] + 1,2-ditetradec-7-enoyl-sn-glycerol 3-phosphate [cytosol] => H+ [cytosol] + ADP [cytosol] + Phosphate [cytosol] + 1,2-ditetradec-7-enoyl-sn-glycerol 3-phosphate [periplasm]
   Genes: VBICanLib130745_0297

12. Phosphatidate transport via ABC system (n-C16:0, periplasm) (PA160abcpp)
   ATP [cytosol] + H2O [cytosol] + 1,2-dihexadecanoyl-sn-glycerol 3-phosphate [cytosol] => H+ [cytosol] + ADP [cytosol] + Phosphate [cytosol] + 1,2-dihexadecanoyl-sn-glycerol 3-phosphate [periplasm]
   Genes: VBICanLib130745_0081

13. Phosphatidate transport via ABC system (n-C16:1, periplasm) (PA161abcpp)
   ATP [cytosol] + H2O [cytosol] + 1,2-dihexadec-9-enoyl-sn-glycerol 3-phosphate [cytosol] => H+ [cytosol] + ADP [cytosol] + Phosphate [cytosol] + 1,2-dihexadec-9-enoyl-sn-glycerol 3-phosphate [periplasm]
   Genes: VBICanLib130745_0081

14. Phosphatidate transport via ABC system (n-C18:0, periplasm) (PA180abcpp)
   ATP [cytosol] + H2O [cytosol] + 1,2-dioctadecanoyl-sn-glycerol 3-phosphate [cytosol] => H+ [cytosol] + ADP [cytosol] + Phosphate [cytosol] + 1,2-dioctadecanoyl-sn-glycerol 3-phosphate [periplasm]
   Genes: VBICanLib130745_0081

15. Phosphatidate transport via ABC system (n-C18:1, periplasm) (PA181abcpp)
   ATP [cytosol] + H2O [cytosol] + 1,2-dioctadec-11-enoyl-sn-glycerol 3-phosphate [cytosol] => H+ [cytosol] + ADP [cytosol] + Phosphate [cytosol] + 1,2-dioctadec-11-enoyl-sn-glycerol 3-phosphate [periplasm]
   Genes: VBICanLib130745_0081

16. Phosphatidylethanolamine transport via ABC system (n-C14:0, periplasm) (PE140abcpp)
   ATP [cytosol] + H2O [cytosol] + Phosphatidylethanolamine (ditetradecanoyl, n-C14:0) [cytosol] => H+ [cytosol] + ADP [cytosol] + Phosphate [cytosol] + Phosphatidylethanolamine (ditetradecanoyl, n-C14:0) [periplasm]
   Genes: VBICanLib130745_1051

17. Phosphatidylethanolamine transport via ABC system (n-C14:1, periplasm) (PE141abcpp)
   ATP [cytosol] + H2O [cytosol] + Phosphatidylethanolamine (ditetradec-7-enoyl, n-C14:1) [cytosol] => H+ [cytosol] + ADP [cytosol] + Phosphate [cytosol] + Phosphatidylethanolamine (ditetradec-7-enoyl, n-C14:1) [periplasm]
   Genes: VBICanLib130745_0850

18. Phosphatidylglycerol transport via ABC system (n-C12:0, periplasm) (PG120abcpp)
   ATP [cytosol] + H2O [cytosol] + Phosphatidylglycerol (didodecanoyl, n-C12:0) [cytosol] => H+ [cytosol] + ADP [cytosol] + Phosphate [cytosol] + Phosphatidylglycerol (didodecanoyl, n-C12:0) [periplasm]
   Genes: VBICanLib130745_0081

19. Phosphatidylglycerol transport via ABC system (n-C14:0, periplasm) (PG140abcpp)
   ATP [cytosol] + H2O [cytosol] + Phosphatidylglycerol (ditetradecanoyl, n-C14:0) [cytosol] => H+ [cytosol] + ADP [cytosol] + Phosphate [cytosol] + Phosphatidylglycerol (ditetradecanoyl, n-C14:0) [periplasm]
   Genes: VBICanLib130745_0081

20. Phosphatidylglycerol transport via ABC system (n-C14:1, periplasm) (PG141abcpp)
   ATP [cytosol] + H2O [cytosol] + Phosphatidylglycerol (ditetradec-7-enoyl, n-C14:1) [cytosol] => H+ [cytosol] + ADP [cytosol] + Phosphate [cytosol] + Phosphatidylglycerol (ditetradec-7-enoyl, n-C14:1) [periplasm]
   Genes: VBICanLib130745_0081

21. Phosphatidylglycerol transport via ABC system (n-C16:0, periplasm) (PG160abcpp)
   ATP [cytosol] + H2O [cytosol] + Phosphatidylglycerol (dihexadecanoyl, n-C16:0) [cytosol] => H+ [cytosol] + ADP [cytosol] + Phosphate [cytosol] + Phosphatidylglycerol (dihexadecanoyl, n-C16:0) [periplasm]
   Genes: VBICanLib130745_0081

22. Phosphatidylglycerol transport via ABC system (n-C16:1, periplasm) (PG161abcpp)
   ATP [cytosol] + H2O [cytosol] + Phosphatidylglycerol (dihexadec-9-enoyl, n-C16:1) [cytosol] => H+ [cytosol] + ADP [cytosol] + Phosphate [cytosol] + Phosphatidylglycerol (dihexadec-9-enoyl, n-C16:1) [periplasm]
   Genes: VBICanLib130745_0081

23. Phosphatidylglycerol transport via ABC system (n-C18:0, periplasm) (PG180abcpp)
   ATP [cytosol] + H2O [cytosol] + Phosphatidylglycerol (dioctadecanoyl, n-C18:0) [cytosol] => H+ [cytosol] + ADP [cytosol] + Phosphate [cytosol] + Phosphatidylglycerol (dioctadecanoyl, n-C18:0) [periplasm]
   Genes: VBICanLib130745_0081

24. Phosphatidylglycerol transport via ABC system (n-C18:1, periplasm) (PG181abcpp)
   ATP [cytosol] + H2O [cytosol] + Phosphatidylglycerol (dioctadec-11-enoyl, n-C18:1) [cytosol] => H+ [cytosol] + ADP [cytosol] + Phosphate [cytosol] + Phosphatidylglycerol (dioctadec-11-enoyl, n-C18:1) [periplasm]
   Genes: VBICanLib130745_0081

25. Phosphatidylglycerophosphate transport via ABC system (n-C14:0, periplasm) (PGP140abcpp)
   ATP [cytosol] + H2O [cytosol] + Phosphatidylglycerophosphate (ditetradecanoyl, n-C14:0) [cytosol] => H+ [cytosol] + ADP [cytosol] + Phosphate [cytosol] + Phosphatidylglycerophosphate (ditetradecanoyl, n-C14:0) [periplasm]
   Genes: VBICanLib130745_0081

26. Phosphatidylglycerophosphate transport via ABC system (n-C14:1, periplasm) (PGP141abcpp)
   ATP [cytosol] + H2O [cytosol] + Phosphatidylglycerophosphate (ditetradec-7-enoyl, n-C14:1) [cytosol] => H+ [cytosol] + ADP [cytosol] + Phosphate [cytosol] + Phosphatidylglycerophosphate (ditetradec-7-enoyl, n-C14:1) [periplasm]
   Genes: VBICanLib130745_0709

27. Thiamine transport via ABC system (periplasm) (THMabcpp)
   ATP [cytosol] + H2O [cytosol] + Thiamin [periplasm] => H+ [cytosol] + ADP [cytosol] + Phosphate [cytosol] + Thiamin [cytosol]
   Genes: (VBICanLib130745_0998) and (VBICanLib130745_0999)